Cardiolipin Biosynthesis CL(16:0/17:0/23:0/i-24:0) (SMP0664390)

Organism: Rattus norvegicus
Category: Metabolite Pathway / Metabolic
Propagated by homology from SMP0223880

Summary:
Cardiolipin (CL) is an important component of the inner mitochondrial membrane where it constitutes about 20% of the total lipid composition. It is essential for the optimal function of numerous enzymes that are involved in mitochondrial energy metabolism (Wikipedia). Cardiolipin biosynthesis occurs mainly in the mitochondria, but there also exists an alternative synthesis route for CDP-diacylglycerol that takes place in the endoplasmic reticulum. This second route may supplement this pathway. All membrane-localized enzymes are coloured dark green in the image. First, dihydroxyacetone phosphate (or glycerone phosphate) from glycolysis is used by the cytosolic enzyme glycerol-3-phosphate dehydrogenase [NAD(+)] to synthesize sn-glycerol 3-phosphate. Second, the mitochondrial outer membrane enzyme glycerol-3-phosphate acyltransferase esterifies an acyl-group to the sn-1 position of sn-glycerol 3-phosphate to form 1-acyl-sn-glycerol 3-phosphate (lysophosphatidic acid or LPA). Third, the enzyme 1-acyl-sn-glycerol-3-phosphate acyltransferase converts LPA into phosphatidic acid (PA or 1,2-diacyl-sn-glycerol 3-phosphate) by esterifying an acyl-group to the sn-2 position of the glycerol backbone. PA is then transferred to the inner mitochondrial membrane to continue cardiolipin synthesis. Fourth, magnesium-dependent phosphatidate cytidylyltransferase catalyzes the conversion of PA into CDP-diacylglycerol. Fifth, CDP-diacylglycerol--glycerol-3-phosphate 3-phosphatidyltransferase synthesizes phosphatidylglycerophosphate (PGP). Sixth, phosphatidylglycerophosphatase and protein-tyrosine phosphatase dephosphorylates PGP to form phosphatidylglycerol (PG). Last, cardiolipin synthase catalyzes the synthesis of cardiolipin by transferring a phosphatidyl group from a second CDP-diacylglycerol to PG. It requires a divalent metal cation cofactor.

References:
PMID 15057822, PMID 22673903, PMID 15489334, PMID 15632090